Pathway: Tryptophan metabolism - Alteromonas sp. BL110
KEGG pathway alta00380
Organism: Alteromonas sp. BL110 (Prokaryotes > Bacteria > other Gammaproteobacteria > Alteromonas)
The steps and any description are KEGG's general ones. This genome's genes are matched to them by orthology.
Only part of this genome's gene assignments is listed here.
Class: Metabolism > Amino acid metabolism

## Reactions
* 3-Hydroxy-L-kynurenine => 3-Hydroxyanthranilate. 3-Hydroxy-L-kynurenine + H2O <=> 3-Hydroxyanthranilate + L-Alanine (R02668, EC 3.7.1.3). Catalysed by kynureninase: kynU (D1814_19295).
* 3-Hydroxyanthranilate => Cinnavalininate. 2 3-Hydroxyanthranilate + 4 Oxygen <=> Cinnavalininate + 2 Superoxide + 2 Hydrogen peroxide + 2 H+ (R02670, EC 1.11.1.21). Catalysed by catalase-peroxidase: katG (D1814_10515), katG (D1814_11110).
* L-Formylkynurenine => Formylanthranilate. L-Formylkynurenine + H2O <=> Formylanthranilate + L-Alanine (R03936, EC 3.7.1.3). Catalysed by kynureninase: kynU.
* L-Kynurenine => Anthranilate. L-Kynurenine + H2O <=> Anthranilate + L-Alanine (R00987, EC 3.7.1.3). Catalysed by kynureninase: kynU.
* 2-Oxoadipate => Glutaryl-CoA. 2-Oxoadipate + CoA + NAD+ <=> Glutaryl-CoA + CO2 + NADH + H+ (R01933, EC 1.2.1.-). Catalysed by dihydrolipoyl dehydrogenase: lpdA (D1814_12820).
* Crotonoyl-CoA => (S)-3-Hydroxybutanoyl-CoA. (S)-3-Hydroxybutanoyl-CoA <=> Crotonoyl-CoA + H2O (R03026, EC 4.2.1.17). Catalysed by 3-hydroxyacyl-CoA dehydrogenase / enoyl-CoA hydratase / 3-hydroxybutyryl-CoA epimerase: fadJ (D1814_01870); 3-hydroxyacyl-CoA dehydrogenase / enoyl-CoA hydratase / 3-hydroxybutyryl-CoA epimerase / enoyl-CoA isomerase: fadB (D1814_04915).
* (S)-3-Hydroxybutanoyl-CoA => Acetoacetyl-CoA. (S)-3-Hydroxybutanoyl-CoA + NAD+ <=> Acetoacetyl-CoA + NADH + H+ (R01975, EC 1.1.1.35). Catalysed by 3-hydroxyacyl-CoA dehydrogenase / enoyl-CoA hydratase / 3-hydroxybutyryl-CoA epimerase: fadJ; 3-hydroxyacyl-CoA dehydrogenase / enoyl-CoA hydratase / 3-hydroxybutyryl-CoA epimerase / enoyl-CoA isomerase: fadB.
